Folate metabolism in Staphylococcus saprophyticus subsp saprophyticus ATCC 15305
Subsystem of AGORA2 Staphylococcus saprophyticus subsp saprophyticus ATCC 15305, a genome-scale metabolic model of Staphylococcus saprophyticus subsp saprophyticus ATCC 15305, version 2.01. It holds 32 reactions and 33 genes.

- chorismate + L-glutamine => 4-amino-4-deoxychorismate + L-glutamate in the cytosol. 4-amino-4-deoxychorismate synthase (EC 2.6.1.85), encoded by 342451.11.1999_22.peg or 342451.11.2000_21.peg. MetaNetX MNXR30623.
- 4-amino-4-deoxychorismate => 4-Aminobenzoate + H+ + Pyruvate in the cytosol. 4-aminobenzoate synthase (EC 4.1.3.38), encoded by 342451.11.1998.peg. MetaNetX MNXR467.
- 2-Amino-4-hydroxy-6-hydroxymethyl-7,8-dihydropteridine + 4-Aminobenzoate => Dihydropteroate + H2O in the cytosol. dihydropteroate synthase (EC 2.5.1.15), encoded by g.966.peg.1720. MetaNetX MNXR1587.
- ATP + Dihydropteroate + L-glutamate => ADP + 7,8-Dihydrofolate + H+ + phosphate in the cytosol. dihydrofolate synthase (EC 6.3.2.12), encoded by 342451.11.1101_11_19.peg. MetaNetX MNXR32670.
- 7,8-Dihydrofolate + NADP+ <=> Folate + NADPH in the cytosol. dihydrofolate reductase (EC 1.5.1.3), encoded by g.966.peg.56 or g.966.peg.664 or g.966.peg.956. MetaNetX MNXR2269.
- 7,8-Dihydrofolate + H+ + NADPH <=> NADP+ + 5,6,7,8-Tetrahydrofolate in the cytosol. Dihydrofolate Reductase (EC 1.5.1.3), encoded by 342451.11.123_12.peg or 342451.11.1315_12.peg or 342451.11.1339_12.peg. Rhea 15012; KEGG R00939; MetaNetX MNXR97401.
- ATP + 4 L-glutamate + 5,6,7,8-Tetrahydrofolate => pentaglutamyl folate (THF) + ADP + 3 H2O + H+ + phosphate in the cytosol. Folylpolyglutamate Synthetase (EC 6.3.2.17), encoded by 342451.4.peg.1193.
- ATP + L-glutamate + 5,6,7,8-Tetrahydrofolate => ADP + H+ + phosphate + Tetrahydrofolyl-[Glu](2) in the cytosol. TetrahydrofolateL-glutamate gamma-ligase (ADP-forming) (EC 6.3.2.17), encoded by 342451.11.1101_11_19.peg. MetaNetX MNXR82872.
- ATP + Formate + 5,6,7,8-Tetrahydrofolate => 10-Formyltetrahydrofolate + ADP + phosphate in the cytosol. Formate-Tetrahydrofolate Ligase (EC 6.3.2.17), encoded by g.966.peg.85 or g.966.peg.300. MetaNetX MNXR2319.
- 10-Formyltetrahydrofolate + ATP + 4 L-glutamate => 10-formyltetrahydrofolate-[Glu](5) + ADP + 3 H2O + H+ + phosphate in the cytosol. Folylpolyglutamate Synthetase (10Fthf) (EC 6.3.2.17), encoded by g.966.peg.65 and g.966.peg.65. MetaNetX MNXR81305.
- 10-Formyltetrahydrofolate + H2O => Formate + H+ + 5,6,7,8-Tetrahydrofolate in the cytosol. formyltetrahydrofolate deformylase (EC 3.5.1.10), encoded by g.966.peg.2389. MetaNetX MNXR2317.
- 5-Formiminotetrahydrofolate + L-glutamate <=> N-Formimidoyl-L-glutamate + H+ + 5,6,7,8-Tetrahydrofolate in the cytosol. Glutamate formiminotransferase (EC 2.1.2.5) @ Glutamate formyltransferase, encoded by g.966.peg.524. MetaNetX MNXR32839.
- Glycine + NAD+ + 5,6,7,8-Tetrahydrofolate => CO2 + 5,10-Methylenetetrahydrofolate + NADH + Ammonium in the cytosol. Glycine Cleavage System (EC 2.1.2.10), encoded by g.966.peg.885. MetaNetX MNXR83036.
- 5-Methyltetrahydrofolate + NADP+ <=> 2 H+ + 5,10-Methylenetetrahydrofolate + NADPH in the cytosol. methylenetetrahydrofolate reductase NADPH2 (EC 1.5.1.20), encoded by g.966.peg.1676. MetaNetX MNXR3645.
- 5,10-Methylenetetrahydrofolate + NADP+ <=> 5,10-Methenyltetrahydrofolate + NADPH in the cytosol. Methylenetetrahydrofolate Dehydrogenase (NADP) (EC 1.5.1.5), encoded by g.966.peg.719 and g.966.peg.719. Rhea 22815; KEGG R01220; MetaNetX MNXR101749.
- 5-formyltetrahydrofolate(2-) + H+ <=> H2O + 5,10-Methenyltetrahydrofolate in the cytosol. aminomethyltransferase, encoded by g.966.peg.885. MetaNetX MNXR2272.
- H2O + 5,10-Methenyltetrahydrofolate <=> 10-Formyltetrahydrofolate + H+ in the cytosol. Methenyltetrahydrofolate Cyclohydrolase (EC 3.5.4.9), encoded by (g.966.peg.85 or g.966.peg.300) or (g.966.peg.719 and g.966.peg.719). Rhea 23703; KEGG R01655; MetaNetX MNXR101748.
- 4-Aminobenzoate + 6-hydroxymethyl-dihydropterin pyrophosphate => Dihydropteroate + Diphosphate in the cytosol. dihydropteroate synthase (EC 2.5.1.15), encoded by 342451.4.peg.2058.
- 2-Amino-4-hydroxy-6-hydroxymethyl-7,8-dihydropteridine diphosphate + 4-Aminobenzoate => Dihydropteroate + Diphosphate in the cytosol. dihydropteroate synthase (EC 2.5.1.15), encoded by 342451.11.2233.peg. MetaNetX MNXR69004.
- 7,8-dihydroneopterin 3-triphosphate(4-) + 3 H2O => Dihydroneopterin + 2 H+ + 3 phosphate in the cytosol. alkaline phosphatase (Dihydroneopterin) (EC 3.1.3.1), encoded by g.966.peg.2115 or g.966.peg.629 or g.966.peg.1356 or g.966.peg.1383. MetaNetX MNXR603.
- Dihydroneopterin => 2-Amino-4-hydroxy-6-hydroxymethyl-7,8-dihydropteridine + glycolaldehyde in the cytosol. dihydroneopterin aldolase (EC 4.1.2.25), encoded by 342451.11.2232_7.peg. MetaNetX MNXR1567.
- 2-Amino-4-hydroxy-6-hydroxymethyl-7,8-dihydropteridine + ATP => 2-Amino-4-hydroxy-6-hydroxymethyl-7,8-dihydropteridine diphosphate + AMP + H+ in the cytosol. 2-amino-4-hydroxy-6-hydroxymethyldihydropteridine diphosphokinase (EC 2.7.6.3), encoded by 342451.11.2231.peg. MetaNetX MNXR55638.
- Dihydroneopterin => 6-hydroxymethyl dihydropterin + glycolaldehyde in the cytosol. dihydroneopterin aldolase (EC 4.1.2.25), encoded by 342451.4.peg.2057.
- 6-hydroxymethyl dihydropterin + ATP => 6-hydroxymethyl-dihydropterin pyrophosphate + AMP + H+ in the cytosol. 6-hydroxymethyl-dihydropterin pyrophosphokinase (EC 2.7.6.3), encoded by 342451.4.peg.2056.
- meso-2,6-Diaminoheptanedioate + H2O + NADP+ <=> H+ + L-2-Amino-6-oxopimelate + NADPH + Ammonium in the cytosol. Meso-diaminopimelate D-dehydrogenase (EC 1.4.1.16), encoded by 342451.11.1354.peg. MetaNetX MNXR93769.
- 7,8-dihydroneopterin 3-triphosphate(4-) + H2O => Dihydroneopterin monophosphate + H+ + Diphosphate in the cytosol. Dihydroneopterin triphosphate pyrophosphatase (EC 3.6.1.-), no gene assigned. MetaNetX MNXR1717.
- Dihydroneopterin monophosphate + H2O => Dihydroneopterin + phosphate in the cytosol. Dihydroneopterin monophosphate dephosphorylase (EC 3.6.1.-), no gene assigned. MetaNetX MNXR1716.
- 5-formyltetrahydrofolate(2-) + ATP => ADP + 5,10-Methenyltetrahydrofolate + phosphate in the cytosol. 5-Formethyltetrahydrofolate Cyclo-Ligase (EC 6.3.3.2), encoded by g.966.peg.758. Rhea 10491; KEGG R02301; MetaNetX MNXR99668.
- GTP + H2O => Formamidopyrimidine nucleoside triphosphate in the cytosol. GTP 7, 8-8, 9-Dihydrolase (EC 3.5.4.16), encoded by g.966.peg.1501. MetaNetX MNXR2834.
- Formamidopyrimidine nucleoside triphosphate + H2O => 2,5-Diaminopyrimidine nucleoside triphosphate + Formate + H+ in the cytosol. Formamidopyrimidine Nucleoside Triphosphate 7, 8-8, 9-Dihydrolase (EC 3.5.4.16), encoded by g.966.peg.1501. MetaNetX MNXR85297.
- 2,5-Diaminopyrimidine nucleoside triphosphate => 2,5-Diamino-6-(5-triphosphoryl-3,4-trihydroxy-2-oxopentyl)- amino-4-oxopyrimidine in the cytosol. GTP 7, 8-8, 9-Dihydrolase (EC 3.5.4.16), encoded by g.966.peg.1501. MetaNetX MNXR74388.
- 7,8-dihydroneopterin 3-triphosphate(4-) + H2O => 2,5-Diamino-6-(5-triphosphoryl-3,4-trihydroxy-2-oxopentyl)- amino-4-oxopyrimidine in the cytosol. 2-Amino-4-Hydroxy-6- (Erythro-1, 2, 3-Trihydroxypropyl) Dihydropteridine Triphosphate 7, 8-8, 9-Dihydrolase (EC 3.5.4.16), encoded by g.966.peg.1501. MetaNetX MNXR74304.